One subsystem of AGORA2 Streptococcus agalactiae MRI Z1 203, a genome-scale metabolic model of Streptococcus agalactiae MRI Z1 203, version 2.01: 13 reactions and 6 genes.

- ATP + 5-Phospho-alpha-D-ribose 1-diphosphate → Diphosphate + 1-(5-Phosphoribosyl)-ATP in the cytosol. ATP phosphoribosyltransferase (EC 2.4.2.17), no gene assigned.
- H2O + 1-(5-Phosphoribosyl)-ATP → H+ + Diphosphate + 1-(5-Phosphoribosyl)-AMP in the cytosol. phosphoribosyl-ATP pyrophosphatase (EC 3.6.1.31), no gene assigned.
- H2O + 1-(5-Phosphoribosyl)-AMP → 1-(5-Phosphoribosyl)-5-[(5-phosphoribosylamino)methylideneamino]imidazole-4-carboxamide in the cytosol. phosphoribosyl-AMP cyclohydrolase (EC 3.5.4.19), no gene assigned.
- 1-(5-Phosphoribosyl)-5-[(5-phosphoribosylamino)methylideneamino]imidazole-4-carboxamide ⇌ 5-[(5-phospho-1-deoxyribulos-1-ylamino)methylideneamino]-1-(5-phosphoribosyl)imidazole-4-carboxamide in the cytosol. 1-(5-phosphoribosyl)-5-[(5-phosphoribosylamino)methylideneamino)imidazole-4-carboxamide isomerase (EC 5.3.1.16), no gene assigned.
- L-glutamine + 5-[(5-phospho-1-deoxyribulos-1-ylamino)methylideneamino]-1-(5-phosphoribosyl)imidazole-4-carboxamide → 5-Amino-1-(5-Phospho-D-ribosyl)imidazole-4-carboxamide + D-erythro-1-(Imidazol-4-yl)glycerol 3-phosphate + L-glutamate + H+ in the cytosol. Imidazole-glycerol-3-phosphate synthase (EC 2.4.2.-), no gene assigned.
- D-erythro-1-(Imidazol-4-yl)glycerol 3-phosphate → H2O + 3-(Imidazol-4-yl)-2-oxopropyl phosphate in the cytosol. imidazoleglycerol-phosphate dehydratase (EC 4.2.1.19), no gene assigned.
- 2-Oxoglutarate + L-Histidinol phosphate ⇌ L-glutamate + 3-(Imidazol-4-yl)-2-oxopropyl phosphate in the cytosol. Histidinol-phosphate aminotransferase (EC 2.6.1.9), no gene assigned.
- N-Formimidoyl-L-glutamate + H2O + H+ → Formamide + L-glutamate in the cytosol. formimidoylglutamase (EC 3.5.3.8), encoded by SAG0116_RS0103235.
- H2O + L-Histidinol phosphate → L-Histidinol + phosphate in the cytosol. histidinol-phosphatase (EC 3.1.3.15), encoded by 1154840.3.61_11.peg.
- H2O + L-Histidinol + 2 NAD+ → 3 H+ + L-histidine + 2 NADH in the cytosol. histidinol dehydrogenase (EC 1.1.1.23), no gene assigned.
- H+ + L-histidine → CO2 + Histamine in the cytosol. Histidine Decarboxylase (EC 4.1.1.22, 4.1.1.28), encoded by SAG0116_RS0104545 or WP_000019277.1.
- H2O + imidazole-4-acetaldehyde + NAD+ → 2 H+ + imidazol-4-ylacetate + NADH in the cytosol. Imidazole Acetaldeyde Dehydrogenase (EC 1.2.1.3), encoded by WP_000323650.1.
- H2O + N-Formyl-L-aspartate ⇌ L-aspartate + Formate in the cytosol. N-Formyl-L-aspartate amidohydrolase, encoded by SAG0116_RS0108545.

Genes: SAG0116_RS0103235, SAG0116_RS0104545, WP_000019277.1, 1154840.3.61_11.peg, WP_000323650.1, SAG0116_RS0108545

Subsystem: Histidine metabolism